TRUNC_050 (petemeng/metagenomics-best-practices): 4-nitrophenol degradation I
Organism: an organism or community that the file does not name
4 reactions and 1 gene.

- H2O + NAD + 4-Hydroxymuconic semialdehyde → 2 H+ + NADH + Maleylacetate in the cytosol. 4-Hydroxymuconic-semialdehyde:NAD+ oxidoreductase (EC 1.2.1.61), encoded by TRUNC_050__k141_48685_4. KEGG R05236; MetaNetX MNXR109412.
- H+ + NADH + Maleylacetate → NAD + 3-Oxoadipate in the cytosol. 3-oxoadipate:NAD+ oxidoreductase (EC 1.3.1.32), encoded by TRUNC_050__k141_48685_4. KEGG R02988; MetaNetX MNXR107871.
- H+ + NADPH + Maleylacetate → NADP + 3-Oxoadipate in the cytosol. 3-oxoadipate:NADP+ oxidoreductase (EC 1.3.1.32), encoded by TRUNC_050__k141_48685_4. KEGG R02989; MetaNetX MNXR107872.
- H+ + NADH + 5-Methylmaleylacetate → NAD + 2-Methyl-3-oxoadipate in the cytosol. maleylacetate reductase (EC 1.3.1.32), encoded by TRUNC_050__k141_48685_4.